A KEGG organism pathway
Organism: Microbulbifer hydrolyticus (Prokaryotes > Bacteria > other Gammaproteobacteria > Microbulbifer)
Genes are placed on KEGG's reference pathway by orthology. The organism may not use every step.

## Reaction sequence 1
(1) Pyruvate => (S)-2-Acetolactate. (S)-2-Acetolactate + CO2 <=> 2 Pyruvate (R00226, EC 2.2.1.6). Catalysed by acetolactate synthase I/II/III large subunit: GTQ55_02680, GTQ55_04250, GTQ55_11640; acetolactate synthase I/III small subunit: ilvN (GTQ55_04255).
(2) (S)-2-Acetolactate <=> 3-Hydroxy-3-methyl-2-oxobutanoic acid (R05071, EC 1.1.1.86). Catalysed by ketol-acid reductoisomerase: ilvC (GTQ55_04260).
(3) 3-Hydroxy-3-methyl-2-oxobutanoic acid => (R)-2,3-Dihydroxy-3-methylbutanoate. (R)-2,3-Dihydroxy-3-methylbutanoate + NADP+ <=> 3-Hydroxy-3-methyl-2-oxobutanoic acid + NADPH + H+ (R04440, EC 1.1.1.86). Catalysed by ketol-acid reductoisomerase: ilvC.
* Alternative to steps 2-3: (S)-2-Acetolactate => (R)-2,3-Dihydroxy-3-methylbutanoate. (R)-2,3-Dihydroxy-3-methylbutanoate + NADP+ <=> (S)-2-Acetolactate + NADPH + H+ (R04439, EC 1.1.1.86). Catalysed by ketol-acid reductoisomerase: ilvC.
(4) (R)-2,3-Dihydroxy-3-methylbutanoate => 3-Methyl-2-oxobutanoic acid. (R)-2,3-Dihydroxy-3-methylbutanoate <=> 3-Methyl-2-oxobutanoic acid + H2O (R04441, EC 4.2.1.9). Catalysed by dihydroxy-acid dehydratase: ilvD (GTQ55_03015).
(5) 3-Methyl-2-oxobutanoic acid <=> L-Valine. L-Valine + 2-Oxoglutarate <=> 3-Methyl-2-oxobutanoic acid + L-Glutamate (R01214, EC 2.6.1.42). Catalysed by branched-chain amino acid aminotransferase: GTQ55_03085, GTQ55_04505.
(6) New starting compound: 2-Oxobutanoate => (S)-2-Aceto-2-hydroxybutanoate. Pyruvate + 2-Oxobutanoate <=> (S)-2-Aceto-2-hydroxybutanoate + CO2 (R08648, EC 2.2.1.6). Catalysed by acetolactate synthase I/II/III large subunit: GTQ55_02680, GTQ55_04250, GTQ55_11640; acetolactate synthase I/III small subunit: ilvN.
(7) (S)-2-Aceto-2-hydroxybutanoate <=> (R)-3-Hydroxy-3-methyl-2-oxopentanoate (R05069, EC 1.1.1.86). Catalysed by ketol-acid reductoisomerase: ilvC.
(8) (R)-3-Hydroxy-3-methyl-2-oxopentanoate => (R)-2,3-Dihydroxy-3-methylpentanoate. (R)-2,3-Dihydroxy-3-methylpentanoate + NADP+ <=> (R)-3-Hydroxy-3-methyl-2-oxopentanoate + NADPH + H+ (R05068, EC 1.1.1.86). Catalysed by ketol-acid reductoisomerase: ilvC.
(9) (R)-2,3-Dihydroxy-3-methylpentanoate => (S)-3-Methyl-2-oxopentanoic acid. (R)-2,3-Dihydroxy-3-methylpentanoate <=> (S)-3-Methyl-2-oxopentanoic acid + H2O (R05070, EC 4.2.1.9). Catalysed by dihydroxy-acid dehydratase: ilvD.
(10) (S)-3-Methyl-2-oxopentanoic acid <=> L-Isoleucine. L-Isoleucine + 2-Oxoglutarate <=> (S)-3-Methyl-2-oxopentanoic acid + L-Glutamate (R02199, EC 2.6.1.42). Catalysed by branched-chain amino acid aminotransferase: GTQ55_03085, GTQ55_04505.

## Reaction sequence 2
(1) Oxaloacetate + Acetyl-CoA => Citrate. Citrate + CoA <=> Acetyl-CoA + H2O + Oxaloacetate (R00351, EC 2.3.3.1, 2.3.3.5). Catalysed by citrate synthase: gltA (GTQ55_05340); 2-methylcitrate synthase: prpC (GTQ55_08360).
(2) Citrate => Isocitrate. Citrate <=> cis-Aconitate + H2O (R01325, EC 4.2.1.3). Catalysed by aconitate hydratase 2 / 2-methylisocitrate dehydratase: acnB (GTQ55_07820); aconitate hydratase A / 2-methylisocitrate dehydratase: GTQ55_15125. Then: Isocitrate <=> cis-Aconitate + H2O (R01900, EC 4.2.1.3). Catalysed by aconitate hydratase 2 / 2-methylisocitrate dehydratase: acnB; aconitate hydratase A / 2-methylisocitrate dehydratase: GTQ55_15125. Alternatively: Citrate <=> Isocitrate (R01324, EC 4.2.1.3). Catalysed by aconitate hydratase 2 / 2-methylisocitrate dehydratase: acnB; aconitate hydratase A / 2-methylisocitrate dehydratase: GTQ55_15125.
(3) Isocitrate => 2-Oxoglutarate. Isocitrate + NADP+ <=> Oxalosuccinate + NADPH + H+ (R01899, EC 1.1.1.42). Catalysed by isocitrate dehydrogenase: GTQ55_09175. Then: Oxalosuccinate <=> 2-Oxoglutarate + CO2 (R00268, EC 1.1.1.42). Catalysed by isocitrate dehydrogenase: GTQ55_09175. Alternatively: Isocitrate + NADP+ <=> 2-Oxoglutarate + CO2 + NADPH + H+ (R00267, EC 1.1.1.42). Catalysed by isocitrate dehydrogenase: GTQ55_09175.

## Reaction sequence 3
(1) L-Glutamate => N-Acetyl-L-glutamate. Acetyl-CoA + L-Glutamate <=> CoA + N-Acetyl-L-glutamate (R00259, EC 2.3.1.1). Catalysed by glutamate N-acetyltransferase / amino-acid N-acetyltransferase: argJ (GTQ55_13060); amino-acid N-acetyltransferase: GTQ55_03020.
(2) N-Acetyl-L-glutamate => N-Acetyl-L-glutamate 5-phosphate. ATP + N-Acetyl-L-glutamate <=> ADP + N-Acetyl-L-glutamate 5-phosphate (R02649, EC 2.7.2.8). Catalysed by acetylglutamate kinase: argB (GTQ55_00535).
(3) N-Acetyl-L-glutamate 5-phosphate => N-Acetyl-L-glutamate 5-semialdehyde. N-Acetyl-L-glutamate 5-semialdehyde + Orthophosphate + NADP+ <=> N-Acetyl-L-glutamate 5-phosphate + NADPH + H+ (R03443, EC 1.2.1.38). Catalysed by N-acetyl-gamma-glutamyl-phosphate reductase: GTQ55_15910.
(4) N-Acetyl-L-glutamate 5-semialdehyde => N-Acetylornithine. N-Acetylornithine + 2-Oxoglutarate <=> N-Acetyl-L-glutamate 5-semialdehyde + L-Glutamate (R02283, EC 2.6.1.11). Catalysed by acetylornithine/N-succinyldiaminopimelate aminotransferase: GTQ55_12005.
(5) N-Acetylornithine => L-Ornithine. N-Acetylornithine + H2O <=> Acetate + L-Ornithine (R00669, EC 3.5.1.16). Catalysed by acetylornithine deacetylase: argE (GTQ55_03025). Alternatively: N-Acetylornithine + L-Glutamate <=> L-Ornithine + N-Acetyl-L-glutamate (R02282, EC 2.3.1.35). Catalysed by glutamate N-acetyltransferase / amino-acid N-acetyltransferase: argJ.

## Reaction sequence 4
(1) 3-Methyl-2-oxobutanoic acid + Acetyl-CoA => alpha-Isopropylmalate. alpha-Isopropylmalate + CoA <=> Acetyl-CoA + 3-Methyl-2-oxobutanoic acid + H2O (R01213, EC 2.3.3.13). Catalysed by 2-isopropylmalate synthase: GTQ55_04310.
(2) alpha-Isopropylmalate => (2R,3S)-3-Isopropylmalate. alpha-Isopropylmalate <=> 2-Isopropylmaleate + H2O (R03968, EC 4.2.1.33). Catalysed by 3-isopropylmalate/(R)-2-methylmalate dehydratase large subunit: leuC (GTQ55_10390), leuC (GTQ55_11910); 3-isopropylmalate/(R)-2-methylmalate dehydratase small subunit: leuD (GTQ55_10385), leuD (GTQ55_11905). Then: (2R,3S)-3-Isopropylmalate <=> 2-Isopropylmaleate + H2O (R04001, EC 4.2.1.33). Catalysed by 3-isopropylmalate/(R)-2-methylmalate dehydratase large subunit: leuC; 3-isopropylmalate/(R)-2-methylmalate dehydratase small subunit: leuD.
(3) (2R,3S)-3-Isopropylmalate => 4-Methyl-2-oxopentanoate. (2R,3S)-3-Isopropylmalate + NAD+ <=> (2S)-2-Isopropyl-3-oxosuccinate + NADH + H+ (R04426, EC 1.1.1.85). Catalysed by 3-isopropylmalate dehydrogenase: leuB (GTQ55_11900). Then: 4-Methyl-2-oxopentanoate + CO2 <=> (2S)-2-Isopropyl-3-oxosuccinate (R01652). Non-enzymatic.

## Reaction sequence 5
(1) L-Aspartate => 4-Phospho-L-aspartate. ATP + L-Aspartate <=> ADP + 4-Phospho-L-aspartate (R00480, EC 2.7.2.4). Catalysed by aspartate kinase: GTQ55_03760, GTQ55_05760.
(2) 4-Phospho-L-aspartate => L-Aspartate 4-semialdehyde. L-Aspartate 4-semialdehyde + Orthophosphate + NADP+ <=> 4-Phospho-L-aspartate + NADPH + H+ (R02291, EC 1.2.1.11). Catalysed by aspartate-semialdehyde dehydrogenase: GTQ55_11890, asd (GTQ55_11895).
(3) L-Aspartate 4-semialdehyde => L-2,4-Diaminobutanoate. L-Glutamate + L-Aspartate 4-semialdehyde <=> 2-Oxoglutarate + L-2,4-Diaminobutanoate (R06977, EC 2.6.1.76). Catalysed by diaminobutyrate-2-oxoglutarate transaminase: ectB (GTQ55_03750).
(4) L-2,4-Diaminobutanoate => N(gamma)-Acetyldiaminobutyrate. L-2,4-Diaminobutanoate + Acetyl-CoA <=> N(gamma)-Acetyldiaminobutyrate + CoA (R06978, EC 2.3.1.178). Catalysed by L-2,4-diaminobutyric acid acetyltransferase: ectA (GTQ55_03745).
(5) N(gamma)-Acetyldiaminobutyrate => Ectoine. N(gamma)-Acetyldiaminobutyrate <=> H2O + Ectoine (R06979, EC 4.2.1.108). Catalysed by L-ectoine synthase: GTQ55_03755.

## Reaction sequence 6 (genes listed for only part of it)
(1) Pyruvate => (R)-2-Methylmalate. Reaction R07399. No gene is listed for this step.
(2) (R)-2-Methylmalate => 2-Methylmaleate. (R)-2-Methylmalate <=> 2-Methylmaleate + H2O (R03896, EC 4.2.1.35). Catalysed by 3-isopropylmalate/(R)-2-methylmalate dehydratase large subunit: leuC; 3-isopropylmalate/(R)-2-methylmalate dehydratase small subunit: leuD.
(3) 2-Methylmaleate => D-erythro-3-Methylmalate. 2-Methylmaleate + H2O <=> D-erythro-3-Methylmalate (R03898, EC 4.2.1.35). Catalysed by 3-isopropylmalate/(R)-2-methylmalate dehydratase large subunit: leuC; 3-isopropylmalate/(R)-2-methylmalate dehydratase small subunit: leuD.
(4) D-erythro-3-Methylmalate => 2-Oxobutanoate. 2-Oxobutanoate + CO2 + NADH + H+ <=> D-erythro-3-Methylmalate + NAD+ (R00994, EC 1.1.1.85). Catalysed by 3-isopropylmalate dehydrogenase: leuB.

## Further reactions
* 2-Oxoglutarate <=> L-Glutamate. L-Alanine + 2-Oxoglutarate <=> Pyruvate + L-Glutamate (R00258, EC 2.6.1.2). Catalysed by alanine-synthesizing transaminase: GTQ55_12365.
* Links 2-Oxoglutarate + L-Phenylalanine and L-Glutamate + Phenylpyruvate. L-Phenylalanine + 2-Oxoglutarate <=> Phenylpyruvate + L-Glutamate (R00694, EC 2.6.1.1). Catalysed by aspartate aminotransferase: GTQ55_09980.
* Links 2-Oxoglutarate + L-Tyrosine and L-Glutamate + 3-(4-Hydroxyphenyl)pyruvate. L-Tyrosine + 2-Oxoglutarate <=> 3-(4-Hydroxyphenyl)pyruvate + L-Glutamate (R00734, EC 2.6.1.1). Catalysed by aspartate aminotransferase: GTQ55_09980.
* 2-Oxoglutarate => Succinyl-CoA. 2-Oxoglutarate + CoA + NAD+ <=> Succinyl-CoA + CO2 + NADH + H+ (R08549, EC 1.2.1.105). Catalysed by 2-oxoglutarate dehydrogenase E1 component: GTQ55_05365; dihydrolipoyl dehydrogenase: lpdA (GTQ55_05375); 2-oxoglutarate dehydrogenase E2 component (dihydrolipoamide succinyltransferase): odhB (GTQ55_05370).
* 2-Oxoadipate => Glutaryl-CoA. 2-Oxoadipate + CoA + NAD+ <=> Glutaryl-CoA + CO2 + NADH + H+ (R01933, EC 1.2.1.-). Catalysed by dihydrolipoyl dehydrogenase: lpdA; 2-oxoglutarate dehydrogenase E2 component (dihydrolipoamide succinyltransferase): odhB.
* Pyruvate => Acetyl-CoA. Pyruvate + CoA + NAD+ <=> Acetyl-CoA + CO2 + NADH + H+ (R00209, EC 1.2.1.104). Catalysed by pyruvate dehydrogenase E1 component: aceE (GTQ55_13660); dihydrolipoyl dehydrogenase: lpdA; pyruvate dehydrogenase E2 component (dihydrolipoyllysine-residue acetyltransferase): aceF (GTQ55_13655).
* 3-Methyl-2-oxobutanoic acid => 2-Methylpropanoyl-CoA. 3-Methyl-2-oxobutanoic acid + CoA + NAD+ <=> 2-Methylpropanoyl-CoA + CO2 + NADH + H+ (R01210, EC 1.2.1.25). Catalysed by 2-oxoisovalerate dehydrogenase E1 component subunit alpha: pdhA (GTQ55_00130); 2-oxoisovalerate dehydrogenase E1 component subunit beta: GTQ55_00135; dihydrolipoyl dehydrogenase: lpdA; 2-oxoisovalerate dehydrogenase E2 component (dihydrolipoyl transacylase): GTQ55_00140.
* 2-Oxobutanoate <=> (S)-2-Aminobutanoate. (S)-2-Aminobutanoate + 2-Oxoglutarate <=> 2-Oxobutanoate + L-Glutamate (R10991, EC 2.6.1.42). Catalysed by branched-chain amino acid aminotransferase: GTQ55_03085, GTQ55_04505.
* (S)-3-Methyl-2-oxopentanoic acid => (S)-2-Methylbutanoyl-CoA. (S)-3-Methyl-2-oxopentanoic acid + CoA + NAD+ <=> (S)-2-Methylbutanoyl-CoA + CO2 + NADH + H+ (R03171, EC 1.2.1.25). Catalysed by 2-oxoisovalerate dehydrogenase E1 component subunit alpha: pdhA; 2-oxoisovalerate dehydrogenase E1 component subunit beta: GTQ55_00135; dihydrolipoyl dehydrogenase: lpdA; 2-oxoisovalerate dehydrogenase E2 component (dihydrolipoyl transacylase): GTQ55_00140.
* Oxaloacetate <=> L-Aspartate. L-Aspartate + 2-Oxoglutarate <=> Oxaloacetate + L-Glutamate (R00355, EC 2.6.1.1). Catalysed by aspartate aminotransferase: GTQ55_09980.
* alpha-Isopropylmalate => (2R,3S)-3-Isopropylmalate. (2R,3S)-3-Isopropylmalate <=> alpha-Isopropylmalate (R10170, EC 4.2.1.33). Catalysed by 3-isopropylmalate/(R)-2-methylmalate dehydratase large subunit: leuC; 3-isopropylmalate/(R)-2-methylmalate dehydratase small subunit: leuD.
* (2R,3S)-3-Isopropylmalate => 4-Methyl-2-oxopentanoate. (2R,3S)-3-Isopropylmalate + NAD+ <=> 4-Methyl-2-oxopentanoate + CO2 + NADH + H+ (R10052, EC 1.1.1.85). Catalysed by 3-isopropylmalate dehydrogenase: leuB.
* 4-Methyl-2-oxopentanoate <=> L-Leucine. L-Leucine + 2-Oxoglutarate <=> 4-Methyl-2-oxopentanoate + L-Glutamate (R01090, EC 2.6.1.42). Catalysed by branched-chain amino acid aminotransferase: GTQ55_03085, GTQ55_04505.
* 4-Methyl-2-oxopentanoate => 3-Methylbutanoyl-CoA. 4-Methyl-2-oxopentanoate + CoA + NAD+ <=> 3-Methylbutanoyl-CoA + CO2 + NADH + H+ (R01651, EC 1.2.1.25). Catalysed by 2-oxoisovalerate dehydrogenase E1 component subunit alpha: pdhA; 2-oxoisovalerate dehydrogenase E1 component subunit beta: GTQ55_00135; dihydrolipoyl dehydrogenase: lpdA; 2-oxoisovalerate dehydrogenase E2 component (dihydrolipoyl transacylase): GTQ55_00140.
* 2-(2'-Methylthio)ethylmalic acid <=> 3-(2'-Methylthio)ethylmalic acid (R08620, EC 4.2.1.170). Catalysed by 3-isopropylmalate/(R)-2-methylmalate dehydratase large subunit: leuC.
* Links 2-Oxo-5-methylthiopentanoic acid and Homomethionine. 2-Oxo-5-methylthiopentanoic acid + L-Amino acid <=> Homomethionine + 2-Oxo acid (R08622, EC 2.6.1.-). Catalysed by branched-chain amino acid aminotransferase: GTQ55_03085, GTQ55_04505.
* 2-(3'-Methylthio)propylmalic acid <=> 3-(3'-Methylthio)propylmalic acid (R08624, EC 4.2.1.170). Catalysed by 3-isopropylmalate/(R)-2-methylmalate dehydratase large subunit: leuC.
* Links 2-Oxo-6-methylthiohexanoic acid and Dihomomethionine. 2-Oxo-6-methylthiohexanoic acid + L-Amino acid <=> Dihomomethionine + 2-Oxo acid (R08626, EC 2.6.1.-). Catalysed by branched-chain amino acid aminotransferase: GTQ55_03085, GTQ55_04505.
* 2-(4'-Methylthio)butylmalic acid <=> 3-(4'-Methylthio)butylmalic acid (R08628, EC 4.2.1.170). Catalysed by 3-isopropylmalate/(R)-2-methylmalate dehydratase large subunit: leuC.
* 2-(5'-Methylthio)pentylmalic acid <=> 3-(5'-Methylthio)pentylmalic acid (R08634, EC 4.2.1.170). Catalysed by 3-isopropylmalate/(R)-2-methylmalate dehydratase large subunit: leuC.
* 2-(6'-Methylthio)hexylmalic acid <=> 3-(6'-Methylthio)hexylmalic acid (R08641, EC 4.2.1.170). Catalysed by 3-isopropylmalate/(R)-2-methylmalate dehydratase large subunit: leuC.
* 2-(7'-Methylthio)heptylmalic acid <=> 3-(7'-Methylthio)heptylmalic acid (R08645, EC 4.2.1.170). Catalysed by 3-isopropylmalate/(R)-2-methylmalate dehydratase large subunit: leuC.

This pathway is 2-Oxocarboxylic acid metabolism - Microbulbifer hydrolyticus.
KEGG pathway mhyd01210
Class: Pathway map

2-Oxocarboxylic acids, also called 2-oxo acids and alpha-keto acids, are the most elementary set of metabolites that includes pyruvate (2-oxopropanoate), 2-oxobutanoate, oxaloacetate (2-oxosuccinate) and 2-oxoglutarate. This diagram illustrates the architecture of chain extension and modification reaction modules for 2-oxocarboxylic acids. The chain extension module RM001 is a tricarboxylic pathway where acetyl-CoA derived carbon is used to extend the chain length by one. The chain modification modules RM002 (including RM032) and RM033, together with a reductive amination step (RC00006 or RC00036), generate basic and branched-chain amino acids, respectively. The modification module RM030 is used in the biosynthesis of glucosinolates, a class of plant secondary metabolites, for conversion to oxime followed by addition of thio-glucose moiety. Furthermore, the chain extension from 2-oxoadipate to 2-oxosuberate is followed by coenzyme B biosynthesis in methonogenic archaea.

## Modules complete in this genome
* Valine/isoleucine biosynthesis, pyruvate => valine / 2-oxobutanoate => isoleucine (M00019)
* Ornithine biosynthesis, glutamate => ornithine (M00028)
* Ectoine biosynthesis, aspartate => ectoine (M00033)
* Citrate cycle, first carbon oxidation, oxaloacetate => 2-oxoglutarate (M00010)
* Citrate cycle, second carbon oxidation, 2-oxoglutarate => oxaloacetate (M00011)
* Leucine biosynthesis, 2-oxoisovalerate => 2-oxoisocaproate (M00432)
* Pyruvate oxidation, pyruvate => acetyl-CoA (M00307)

## Related pathways
* Citrate cycle (TCA cycle); Arginine biosynthesis; Alanine, aspartate and glutamate metabolism; Glycine, serine and threonine metabolism; Cysteine and methionine metabolism; Valine, leucine and isoleucine biosynthesis; Lysine biosynthesis; Lysine degradation; Pyruvate metabolism; Propanoate metabolism; Methane metabolism
